# Phosphotransferase system (PTS) - Burkholderia glumae LMG 2196 = ATCC 33617
KEGG pathway bgu02060
Organism: Burkholderia glumae LMG 2196 = ATCC 33617 (Prokaryotes > Bacteria > Betaproteobacteria > Burkholderia)
Projected from a reference pathway through KEGG orthologs, so not all of it need apply to this organism.
Only part of this genome's gene assignments is listed here.
Class: Environmental Information Processing > Membrane transport

[Interactions and regulation (reference wiring, genes placed by orthology)]
ptsP activates ptsP by phosphorylation.
D-Mannose is linked to KS03_642 [manXa] (relation type not given).
KS03_642 [manXa] is linked to D-Mannose 6-phosphate (relation type not given).
N-Acetyl-D-glucosamine is linked to nagE (relation type not given).
nagE is linked to N-Acetyl-D-glucosamine 6-phosphate (relation type not given).
Nitrogen is linked to ptsN (relation type not given).

[Genes]
KS03_642: mannose PTS system EIIA component [K02793; EC 2.7.1.191]
nagE (KS03_607): N-acetylglucosamine PTS system EIICBA or EIICB component [K02804; EC 2.7.1.193]
ptsN (KS03_579): nitrogen PTS system EIIA component [K02806; EC 2.7.1.-]
ptsP (KS03_640): phosphoenolpyruvate-protein phosphotransferase (PTS system enzyme I) [K08483; EC 2.7.3.9]
ptsP (KS03_608): multiphosphoryl transfer protein [K23993; EC 2.7.3.9, 2.7.1.202]
